One subsystem of 1225197.5 (emmamglass/PATHGENN), a genome-scale metabolic model of Streptococcus mutans B04Sm5: 20 reactions and 6 genes.
The model file names no subsystems; reactions are grouped by the subsystem or pathway that their identifiers have in BiGG, VMH, KEGG or MetaCyc, so a group may be only a fragment of its pathway.
Identifiers like smc:SmuNN2025_0109 are KEGG genes, often of other species, which seem to stand in for this genome's matching genes.

1. Trichloroethanol:NAD+ oxidoreductase, EC 1.1.1.1
   Chloral hydrate + NADH + H+ ⇌ Trichloroethanol + H2O + NAD  (cytosol)
   Genes: smc:SmuNN2025_0109 or smu:SMU_1867c or aff:H3L97_04685 or bcz:BCE33L3221

2. glutathione-S-transferase, EC 2.5.1.18
   2,3-Epoxyaflatoxin B1 + GSH ⇌ Aflatoxin B1exo-8,9-epoxide-GSH  (cytosol)
   Genes: sjp:SJA_C1-19860 or sar:SAR0971

3. 1,1-Dichloroethylene-Epoxide:Glutathione S-(Chloroepoxyethyl)Transferase [2-(S-Glutathionyl)Acetyl-Chloride-Forming], EC 2.5.1.18
   2,2-Dichlorooxirane + GSH ⇌ 2-(S-Glutathionyl)acetyl chloride + Cl- + H+  (cytosol)
   Genes: sjp:SJA_C1-19860 or sar:SAR0971

4. Trichloroethene:Glutathione S-(1,2-Dichlorovinyl)Transferase, EC 2.5.1.18
   TCE + GSH ⇌ DCVG + H+ + Cl-  (cytosol)
   Genes: sjp:SJA_C1-19860 or sar:SAR0971

5. 2-(S-Glutathionyl)Acetyl-Chloride:Glutathione 2-(S-Glutathionyl)Acetyltransferase, EC 2.5.1.18
   GSH + 2-(S-Glutathionyl)acetyl chloride ⇌ 2-(S-Glutathionyl)acetyl glutathione + H+ + Cl-  (cytosol)
   Genes: sjp:SJA_C1-19860 or sar:SAR0971

6. Chloroacetyl-Chloride:Glutathione S-Chloroacetyltransferase, EC 2.5.1.18
   Chloroacetyl chloride + GSH ⇌ S-(2-Chloroacetyl)glutathione + H+ + Cl-  (cytosol)
   Genes: sjp:SJA_C1-19860 or sar:SAR0971

7. 1-Nitro-5-Hydroxy-6-Glutathionyl-5,6-Dihydronaphthalene Glutathione-Lyase (Epoxide-Forming), EC 2.5.1.18
   1-Nitronaphthalene-5,6-oxide + GSH ⇌ 1-Nitro-5-hydroxy-6-glutathionyl-5,6-dihydronaphthalene  (cytosol)
   Genes: sjp:SJA_C1-19860 or sar:SAR0971

8. 1-Nitro-7-Hydroxy-8-Glutathionyl-7,8-Dihydronaphthalene Glutathione-Lyase (Epoxide-Forming), EC 2.5.1.18
   1-Nitronaphthalene-7,8-oxide + GSH ⇌ 1-Nitro-7-hydroxy-8-glutathionyl-7,8-dihydronaphthalene  (cytosol)
   Genes: sjp:SJA_C1-19860 or sar:SAR0971

9. 2,3-Dihydro-2-S-Glutathionyl-3-Hydroxy Bromobenzene Glutathione-Lyase (Epoxide-Forming), EC 2.5.1.18
   Bromobenzene-2,3-oxide + GSH ⇌ 2,3-Dihydro-2-S-glutathionyl-3-hydroxy bromobenzene  (cytosol)
   Genes: sjp:SJA_C1-19860 or sar:SAR0971

10. 7,8-dihydro-7-hydroxy-8-S-glutathionyl-benzo[a]pyrene hydrolase, EC 2.5.1.18
   Benzo[a]pyrene-cis-7,8-dihydrodiol + GSH ⇌ 7,8-Dihydro-7-hydroxy-8-S-glutathionyl-benzo[a]pyrene + H2O  (cytosol)
   Genes: sjp:SJA_C1-19860 or sar:SAR0971

11. (1S)-Hydroxy-(2S)-Glutathionyl-1,2-Dihydronaphthalene Glutathione-Lyase (Epoxide-Forming), EC 2.5.1.18
   (1S,2R)-Naphthalene epoxide + GSH ⇌ (1S)-Hydroxy-(2S)-glutathionyl-1,2-dihydronaphthalene  (cytosol)
   Genes: sjp:SJA_C1-19860 or sar:SAR0971

12. S-(2,2-Dichloro-1-Hydroxy)Ethyl-Glutathione 2,2-Dichloroacetaldehyde-Lyase (Glutathione-Forming), EC 2.5.1.18
   2,2-Dichloroacetaldehyde + GSH ⇌ S-(2,2-Dichloro-1-hydroxy)ethyl glutathione  (cytosol)
   Genes: sjp:SJA_C1-19860 or sar:SAR0971

13. 4,5-Dihydro-4-Hydroxy-5-S-Glutathionyl-Benzo[A]Pyrene Glutathione-Lyase (Epoxide-Forming), EC 2.5.1.18
   Benzo[a]pyrene-4,5-oxide + GSH ⇌ 4,5-Dihydro-4-hydroxy-5-S-glutathionyl-benzo[a]pyrene  (cytosol)
   Genes: sjp:SJA_C1-19860 or sar:SAR0971

14. 2-Bromoacetaldehyde:Glutathione S-(Formylmethyl)Transferase, EC 2.5.1.18
   2-Bromoacetaldehyde + GSH ⇌ HBr + S-(Formylmethyl)glutathione + H+  (cytosol)
   Genes: sjp:SJA_C1-19860 or sar:SAR0971

15. 1,2-Dibromoethane:Glutathione Ethylenetransferase, EC 2.5.1.18
   1,2-Dibromoethane + GSH ⇌ Glutathione episulfonium ion + H+ + 2 HBr  (cytosol)
   Genes: sjp:SJA_C1-19860 or sar:SAR0971

16. (1R)-Glutathionyl-(2R)-Hydroxy-1,2-Dihydronaphthalene Glutathione-Lyase (Epoxide-Forming), EC 2.5.1.18
   GSH + (1S,2R)-Naphthalene epoxide ⇌ (1R)-Glutathionyl-(2R)-hydroxy-1,2-dihydronaphthalene  (cytosol)
   Genes: sjp:SJA_C1-19860 or sar:SAR0971

17. 3,4-Dihydro-3-Hydroxy-4-S-Glutathionyl Bromobenzene Glutathione-Lyase (Epoxide-Forming), EC 2.5.1.18
   Bromobenzene-3,4-oxide + GSH ⇌ 3,4-Dihydro-3-hydroxy-4-S-glutathionyl bromobenzene  (cytosol)
   Genes: sjp:SJA_C1-19860 or sar:SAR0971

18. 1-Nitro-5-Glutathionyl-6-Hydroxy-5,6-Dihydronaphthalene Glutathione-Lyase (Epoxide-Forming), EC 2.5.1.18
   GSH + 1-Nitronaphthalene-5,6-oxide ⇌ 1-Nitro-5-glutathionyl-6-hydroxy-5,6-dihydronaphthalene  (cytosol)
   Genes: sjp:SJA_C1-19860 or sar:SAR0971

19. (1R)-Hydroxy-(2R)-Glutathionyl-1,2-Dihydronaphthalene Glutathione-Lyase (Epoxide-Forming), EC 2.5.1.18
   (1R,2S)-Naphthalene epoxide + GSH ⇌ (1R)-Hydroxy-(2R)-glutathionyl-1,2-dihydronaphthalene  (cytosol)
   Genes: sjp:SJA_C1-19860 or sar:SAR0971

20. 1-Nitro-7-Glutathionyl-8-Hydroxy-7,8-Dihydronaphthalene Glutathione-Lyase (Epoxide-Forming), EC 2.5.1.18
   GSH + 1-Nitronaphthalene-7,8-oxide ⇌ 1-Nitro-7-glutathionyl-8-hydroxy-7,8-dihydronaphthalene  (cytosol)
   Genes: sjp:SJA_C1-19860 or sar:SAR0971

Genes: smc:SmuNN2025_0109, smu:SMU_1867c, aff:H3L97_04685, bcz:BCE33L3221, sjp:SJA_C1-19860, sar:SAR0971

Subsystem: Metabolism of xenobiotics by cytochrome P450